Cysteine and methionine metabolism in Saccharomyces cerevisiae S288C
Subsystem of Model Exported from COBRA Toolbox (hongzhonglu/yeast_GEM_multi_omics_analysis), a genome-scale metabolic model of Saccharomyces cerevisiae S288C. It holds 23 reactions and 25 genes.

reaction | equation | compartment | EC | gene rule | PMID
r_0075: 5'-methylthioadenosine phosphorylase | 5'-S-methyl-5'-thioadenosine + phosphate → adenine + S-methyl-5-thio-alpha-D-ribose 1-phosphate | cytoplasm | - | MEU1 | -
r_0087: 5-methylthioribose-1-phosphate isomerase | S-methyl-5-thio-alpha-D-ribose 1-phosphate ⇌ S-methyl-5-thio-D-ribulose 1-phosphate | cytoplasm | - | MRI1 | -
r_0086: 5-methylthio-5-deoxy-D-ribulose 1-phosphate dehydratase | S-methyl-5-thio-D-ribulose 1-phosphate → 5-(methylsulfanyl)-2,3-dioxopentyl phosphate + H2O | cytoplasm | - | MDE1 | -
r_0013: 2,3-diketo-5-methylthio-1-phosphopentane degradation reaction | 5-(methylsulfanyl)-2,3-dioxopentyl phosphate + 3 H2O → 4-methylthio-2-oxobutanoate + formate + 6 H+ + phosphate | cytoplasm | - | UTR4 and ADI1 | -
r_0026: 2-keto-4-methylthiobutyrate transamination | 4-methylthio-2-oxobutanoate + L-glutamate → 2-oxoglutarate + L-methionine | cytoplasm | - | BAT1 or BAT2 or ARO8 or ARO9 | -
r_4355: 2-aminobutanoate:2-oxoglutarate aminotransferase | 2-oxobutanoate + L-glutamate ⇌ 2-oxoglutarate + 2-aminobutanoate | cytoplasm | - | - | -
r_0726: methionine adenosyltransferase | ATP + H2O + L-methionine → diphosphate + phosphate + S-adenosyl-L-methionine | cytoplasm | - | SAM2 or SAM1 | -
r_0359: diphthine synthase | 2-(3-amino-3-carboxypropyl)-L-histidine + S-adenosyl-L-methionine → 2-[3-carboxy-3-(methylammonio)propyl]-L-histidine + H+ + S-adenosyl-L-homocysteine | cytoplasm | - | DPH5 | -
r_0144: adenosylhomocysteinase | H2O + S-adenosyl-L-homocysteine → adenosine + L-homocysteine | cytoplasm | - | SAH1 | -
r_0544: homocysteine S-methyltransferase | L-homocysteine + S-adenosyl-L-methionine → H+ + L-methionine + S-adenosyl-L-homocysteine | cytoplasm | - | MHT1 or SAM4 | -
r_4186: L-methionine:thioredoxin-disulfide S-oxidoreductase | H2O + L-methionine + TRX1 disulphide ⇌ H+ + TRX1 + L-methionine (S)-S-oxide | cytoplasm | - | MXR1 | -
r_4397: N-Acyl-Aliphatic-L-Amino Acid Amidohydrolase | H2O + N(alpha)-acetyl-L-methionine ⇌ acetate + L-methionine | cytoplasm | - | - | -
r_0727: methionine synthase | 5-methyltetrahydrofolate + L-homocysteine → L-methionine + THF | cytoplasm | - | MET6 | -
r_4484: O4-succinyl-L-homoserine:hydrogen sulfide S-(3-amino-3-carboxypropyl)transferase; O-succinyl-L-homoserine succinate-lyase (adding hydrogen sulfide) | hydrogen sulfide + O-succinyl-L-homoserine ⇌ L-homocysteine + succinate | cytoplasm | - | STR2 or HSU1 or YML082W | -
r_0815: O-succinylhomoserine lyase (L-cysteine) | L-cysteine + O-succinyl-L-homoserine ⇌ H+ + L-cystathionine + succinate | cytoplasm | - | HSU1 or YML082W or CYS3 | -
r_0310: cystathionine g-lyase | H2O + L-cystathionine → 2-oxobutanoate + ammonium + L-cysteine | cytoplasm | - | CYS3 | -
r_4380: Amino-Acid N-Acetyltransferase | CoA + H+ + N-acetyl-L-cysteine ⇌ acetyl-CoA + L-cysteine | cytoplasm | - | - | -
r_0549: homoserine O-trans-acetylase | acetyl-CoA + L-homoserine → CoA + O-acetyl-L-homoserine | cytoplasm | - | MET2 | -
r_0813: O-acetylhomoserine (thiol)-lyase | hydrogen sulfide + O-acetyl-L-homoserine → acetate + L-homocysteine | cytoplasm | - | MET17 | -
r_4274: O-Succinyl-L-homoserine succinate-lyase (deaminating; 2-oxobutanoate-forming) | H2O + O-succinyl-L-homoserine → 2-oxobutanoate + ammonium + H+ + succinate | cytoplasm | - | HSU1 or YML082W | -
r_4325: Iron sulfur cluster assembly protein 2, mitochondrial (Iron sulfur cluster scaffold protein 2) | S-sulfanyl-[L-cysteine desulfurase] + [disordered-form [Fe-S] cluster scaffold protein] → S-sulfanyl-[cysteine desulfurase]-[disordered-form scaffold protein] complex | cytoplasm | - | ISU2 or ISU1 | -
r_4374: 3-Sulfino-L-alanine 4-carboxy-lyase | H2O + 3-sulfino-L-alanine → H+ + L-alanine + sulphite | cytoplasm | - | - | -
r_4411: L-cysteate bisulfite-lyase (deaminating) | H2O + L-cysteate → ammonium + H+ + pyruvate + sulphite | cytoplasm | - | - | -